One subsystem of AGORA2 Staphylococcus aureus M0171, a genome-scale metabolic model of Staphylococcus aureus M0171, version 2.01: 6 reactions and 4 genes.

1. (5-Glutamyl)-peptide:amino-acid 5-glutamyltransferase, EC 2.3.2.2
   L-3-Cyanoalanine + L-glutamate + H+ <-> gamma-Glutamyl-beta-cyanoalanine + H2O  (cytosol)
   Genes: B953_RS07960

2. (5-Glutamyl)-peptide:amino-acid 5-glutamyltransferase, EC 2.3.2.2
   L-3-Cyanoalanine + L-glutamate + 2 H+ -> gamma-Glutamyl-3-aminopropiononitrile + CO2 + H2O  (cytosol)
   Genes: B953_RS07960

3. Alanyl Aminopeptidase (Cys-Gly), EC 3.4.11.1, 3.4.11.2, 3.4.11.23, 3.4.13.-, 3.4.13.18
   L-cysteinylglycine + H2O -> L-cysteine + Glycine  (cytosol)
   Genes: B953_RS16595 or B953_RS11500 or B953_RS14685

4. Gamma-Glutamylcysteine Synthetase, EC 6.3.2.2
   ATP + L-cysteine + L-glutamate -> ADP + gamma-L-Glutamyl-L-cysteine + H+ + phosphate  (cytosol)

5. Glutathione Synthetase, EC 6.3.2.3
   ATP + gamma-L-Glutamyl-L-cysteine + Glycine -> ADP + Reduced glutathione + H+ + phosphate  (cytosol)

6. Gamma-glutamyltransferase, EC 2.3.2.2
   L-cysteinylglycine + L-glutamate -> Reduced glutathione + H2O  (cytosol)
   Genes: B953_RS07960

Subsystem: Glutathione metabolism